Lactobacillus fermentum FTDC8312 (Tjmoutinho/Lactobacillus): Folate biosynthesis
Organism: Limosilactobacillus fermentum FTDC8312
10 reactions and 6 genes.
The model file names no subsystems; reactions are grouped by the subsystem or pathway that their identifiers have in BiGG, VMH, KEGG or MetaCyc, so a group may be only a fragment of its pathway.

1. 2-amino-4-hydroxy-6-(D-erythro-1,2,3-trihydroxypropyl)-7,8-dihydropteridine glycolaldehyde-lyase (rxn02504_c), EC 4.1.2.25
   Dihydroneopterin ⇌ Glycolaldehyde + 6-hydroxymethyl dihydropterin  (cytosol)
   Genes: 1339267_._4_._peg_._28

2. ATP:2-amino-4-hydroxy-6-hydroxymethyl-7,8-dihydropteridine 6'-pyrophosphotransferase (rxn02503_c), EC 2.7.6.3
   ATP + 6-hydroxymethyl dihydropterin ⇌ AMP + H+ + 2-Amino-4-hydroxy-6-hydroxymethyl-7-8-dihydropteridinediphosphate  (cytosol)
   Genes: 1339267_._4_._peg_._29

3. 2-amino-4-hydroxy-6-hydroxymethyl-7,8-dihydropteridine-diphosphate:4-aminobenzoate 2-amino-4-hydroxydihydropteridine-6-methenyltransferase (rxn02201_c), EC 2.5.1.15
   ABEE + 2-Amino-4-hydroxy-6-hydroxymethyl-7-8-dihydropteridinediphosphate → PPi + H+ + Dihydropteroate  (cytosol)
   Genes: 1339267_._4_._peg_._33 or 1339267_._4_._peg_._190

4. 2-amino-4-hydroxy-6-hydroxymethyl-7,8-dihydropteridine:4-aminobenzoate 2-amino-4-hydroxydihydropteridine-6-methenyltransferase (rxn02200_c), EC 2.5.1.15
   ABEE + 6-hydroxymethyl dihydropterin ⇌ H2O + Dihydropteroate  (cytosol)
   Genes: 1339267_._4_._peg_._33 or 1339267_._4_._peg_._190

5. 7,8-dihydropteroate:L-glutamate ligase (ADP-forming) (rxn01603_c), EC 6.3.2.12, 6.3.2.17
   ATP + L-Glutamate + Dihydropteroate → ADP + Phosphate + H+ + Dihydrofolate  (cytosol)
   Genes: 1339267_._4_._peg_._31 and 1339267_._4_._peg_._31

6. GTP 8,9-hydrolase (rxn00302_c), EC 3.5.4.16
   H2O + GTP → Formamidopyrimidine nucleoside triphosphate  (cytosol)
   Genes: 1339267_._4_._peg_._30

7. formamidopyrimidine nucleoside triphosphate amidohydrolase (rxn03419_c), EC 3.5.4.16
   H2O + Formamidopyrimidine nucleoside triphosphate ⇌ Formate + H+ + 2,5-Diaminopyrimidine nucleoside triphosphate  (cytosol)
   Genes: 1339267_._4_._peg_._30

8. 2,5-Diaminopyrimidine nucleoside triphosphate mutase (rxn03421_c), EC 3.5.4.16
   2,5-Diaminopyrimidine nucleoside triphosphate ⇌ 2,5-Diamino-6-(5'-triphosphoryl-3',4'-trihydroxy-2'-oxopentyl)- amino-4-oxopyrimidine  (cytosol)
   Genes: 1339267_._4_._peg_._30

9. 2-Amino-4-hydroxy-6-(erythro-1,2,3-trihydroxypropyl) dihydropteridine triphosphate hydrolase (rxn03174_c), EC 3.5.4.16
   2,5-Diamino-6-(5'-triphosphoryl-3',4'-trihydroxy-2'-oxopentyl)- amino-4-oxopyrimidine → H2O + 7,8-Dihydroneopterin 3'-triphosphate  (cytosol)
   Genes: 1339267_._4_._peg_._30

10. Tetrahydrofolate:L-glutamate gamma-ligase (ADP-forming) (rxn00689_c), EC 6.3.2.17
   ATP + L-Glutamate + Tetrahydrofolate → ADP + Phosphate + H+ + THF-L-glutamate  (cytosol)
   Genes: 1339267_._4_._peg_._31 and 1339267_._4_._peg_._31